Arginine and proline metabolism in Enterococcus faecalis 13 SD W 01
Subsystem of EMBL GEMs Enterococcus faecalis 13 SD W 01, a genome-scale metabolic model of Enterococcus faecalis 13 SD W 01. It holds 7 reactions and 5 genes.
The model file names no subsystems; reactions are grouped by the subsystem or pathway that their identifiers have in BiGG, VMH, KEGG or MetaCyc, so a group may be only a fragment of its pathway.

reaction | equation | compartment | EC | gene rule | PMID
GLU5K: Glutamate 5-kinase | ATP + L-Glutamate => ADP + L-Glutamate 5-phosphate | cytosol | 2.7.2.11 | WP_016624351.1 | -
G5SD: Glutamate-5-semialdehyde dehydrogenase | L-Glutamate 5-phosphate + H+ + NADPH => L-Glutamate 5-semialdehyde + NADP+ + Phosphate | cytosol | 1.2.1.41 | WP_016624352.1 | -
G5SADs: L-glutamate 5-semialdehyde dehydratase (spontaneous) | L-Glutamate 5-semialdehyde => 1-Pyrroline-5-carboxylate + H+ + H2O | cytosol | - | none (spontaneous) | -
P5CR: Pyrroline-5-carboxylate reductase | 1-Pyrroline-5-carboxylate + 2 H+ + NADPH => NADP+ + L-Proline | cytosol | 1.5.1.2 | WP_034862304.1 | -
P5CRx: Pyrroline-5-carboxylate reductase(nadh) | 1-Pyrroline-5-carboxylate + 2 H+ + NADH => NAD+ + L-Proline | cytosol | 1.5.99.8 | WP_034862304.1 | -
OCBT: Ornithine carbamoyltransferase | Carbamoyl phosphate + Ornithine <=> L-Citrulline + H+ + Phosphate | cytosol | 2.1.3.3 | WP_034863061.1 | -
ORNCD: Ornithine cyclodeaminase | Ornithine => Ammonium + L-Proline | cytosol | 4.3.1.12 | WP_034863036.1 | -

Genes: WP_016624352.1, WP_016624351.1, WP_034863061.1, WP_034863036.1, WP_034862304.1